PC (cumbof/muODE): NAD salvage pathway I (PNC VI cycle)
Organism: an organism or community that the file does not name
6 reactions and 3 genes.

1. NAD+ phosphohydrolase (rxn00076_c0), EC 3.6.1.23, 3.6.1.9
   H2O + NAD => 2 H+ + AMP + Nicotinamide ribonucleotide  (cytosol)
   Genes: CP102288_1_1097 or CP102288_1_2596
   KEGG R00103; MetaNetX MNXR101861

2. ATP:nicotinamide-nucleotide adenylyltransferase (rxn00105_c0), EC 2.7.7.18
   ATP + Nicotinamide ribonucleotide <=> NAD + PPi  (cytosol)
   KEGG R00137; MetaNetX MNXR95841

3. deamido-NAD+:ammonia ligase (AMP-forming) (rxn00138_c0), EC 6.3.5.1
   ATP + NH3 + Deamido-NAD => 2 H+ + NAD + AMP + PPi  (cytosol)
   Genes: CP102288_1_652
   KEGG R00189; MetaNetX MNXR101897

4. Deamido-NAD+:L-glutamine amido-ligase (AMP-forming) (rxn00190_c0), EC 6.3.5.1
   H2O + ATP + L-Glutamine + Deamido-NAD => 2 H+ + NAD + AMP + L-Glutamate + PPi  (cytosol)
   Genes: CP102288_1_652
   KEGG R00257; MetaNetX MNXR97678

5. Deamino-NAD+ nucleotidohydrolase (rxn02154_c0), EC 3.6.1.23, 3.6.1.9
   H2O + Deamido-NAD => 2 H+ + AMP + Nicotinate ribonucleotide  (cytosol)
   Genes: CP102288_1_1097 or CP102288_1_2596
   KEGG R03004; MetaNetX MNXR97624

6. ATP:nicotinamide-nucleotide adenylyltransferase (rxn02155_c0), EC 2.7.7.18
   ATP + Nicotinate ribonucleotide <=> PPi + Deamido-NAD  (cytosol)
   KEGG R03005; MetaNetX MNXR101978

Genes: CP102288_1_1097, CP102288_1_2596, CP102288_1_652